ethylene biosynthesis V (engineered) in Streptococcus anginosus C238
Subsystem of Generated by homology with MetaCyc database (JunGeng/Microbiota-D3), a genome-scale metabolic model of Streptococcus anginosus C238. It holds 5 reactions and 4 genes.

- 2-phospho-D-glycerate <=> phosphoenolpyruvate + H2O in the system. enolase;phosphoglycerate enolase;phosphopyruvate hydratase (EC 4.2.1.11), encoded by eno. Rhea 10167; KEGG R00658.
- hydrogencarbonate + phosphoenolpyruvate => oxaloacetate + phosphate in the system. phosphoenolpyruvate carboxylase (EC 4.1.1.31), encoded by WP_003036032.1. KEGG R00345.
- acetyl-CoA + oxaloacetate + H2O => citrate + CoA + H+ in the system. citrate synthase (EC 2.3.3.16, 2.3.3.1), encoded by WP_003034276.1. Rhea 16846; KEGG R00351.
- citrate <=> cis-aconitate + H2O in the system. citrate hydro-lyase;citrate dehydratase;citrate hydro-lyase (cis-aconitate-forming);aconitase;aconitate hydratase;Cytoplasmic aconitate hydratase, encoded by WP_020999511.1. Rhea 10231; KEGG R01325.
- cis-aconitate + H2O <=> D-threo-isocitrate in the system. D-threo-isocitrate hydro-lyase (cis-aconitate-forming);aconitate hydratase;aconitase, encoded by WP_020999511.1. Rhea 22147; KEGG R01900.

Genes: WP_003034276.1, WP_020999511.1, eno, WP_003036032.1